One subsystem of Path2Models BMID000000141135, a genome-scale metabolic model of Sulcia muelleri (strain GWSS): 5 reactions and 9 genes.
The model assigns no subsystems; reactions are grouped by the KEGG pathway of their KEGG reaction, so a group may be only a fragment of its pathway. Arrows are two-way because the pipeline did not curate directions.

reaction | equation | compartment | EC | gene rule | PMID
R03898 | H2O + citraconate(2-) <-> D-erythro-3-methylmalate(2-) | intracellular | 4.2.1.35 | SMGWSS_041 or SMGWSS_042 | -
(2R,3S)-3-methylmalate:NAD+ oxidoreductase | NADH(2-) + CO(2) + 2-oxobutanoate <-> D-erythro-3-methylmalate(2-) + NAD(+) | intracellular | 1.1.1.85, 1.1.1.n5 | SMGWSS_040 | -
(R)-2-Methylmalate hydro-lyase | H2O + citraconate(2-) <-> D-citramalate(2-) | intracellular | 4.2.1.35 | SMGWSS_041 or SMGWSS_042 | -
pyruvate:pyruvate acetaldehydetransferase (decarboxylating) | H(+) + 2 pyruvate <-> CO(2) + 2-acetyllactate | intracellular | 2.2.1.6, 4.1.3.18 | SMGWSS_263 or SMGWSS_264 or MetaCyc_GHLI_262_MONOMER or MetaCyc_GHLI_263_MONOMER | -
Itaconate:CoA ligase (ADP-forming) | CoA + itaconate(2-) + ATP <-> itaconyl-CoA(5-) + ADP + phosphate | intracellular | 6.2.1.5 | SMGWSS_081 or SMGWSS_154 | -

Subsystem: C5-Branched dibasic acid metabolism